Xenobiotics metabolism in Bacillus cereus BAG1X1 1
Subsystem of AGORA2 Bacillus cereus BAG1X1 1, a genome-scale metabolic model of Bacillus cereus BAG1X1 1, version 2.01. It holds 41 reactions and 50 genes.

1. alcophosphamide:NAD+ oxidoreductase
   Aldophosphamide + proton + Nicotinamide adenine dinucleotide - reduced ⇌ Alcophosphamide + Nicotinamide adenine dinucleotide  (cytosol)
   Genes: WP_016081417.1 or ICC_RS14315 or WP_016082760.1 or ICC_RS05810 or ICC_RS16355 or ICC_RS27335

2. benzene-1,4-dicarboxylate, NADH:oxygen oxidoreductase
   1,4-Benzenedicarboxylic acid + proton + Nicotinamide adenine dinucleotide - reduced + O2 → (3S,4R)-3,4-Dihydroxycyclohexa-1,5-diene-1,4-dicarboxylate + Nicotinamide adenine dinucleotide  (cytosol)
   Genes: WP_016082300.1

3. 2-carboxybenzaldehyde dehydrogenase
   Water + Nicotinamide adenine dinucleotide + o-Formylbenzoic acid ⇌ 2 proton + Nicotinamide adenine dinucleotide - reduced + Phthalate  (cytosol)
   Genes: ICC_RS15675 or ICC_RS08750 or WP_016080543.1 or WP_016081670.1

4. Cycloeucalenol lyase (cyclopropane-decyclizing)
   Cycloeucalenol ⇌ Obtusifoliol  (cytosol)
   Genes: WP_016082031.1

5. Cyclohexylamine:oxygen oxidoreductase (deaminating)
   Cyclohexylamine + Water + O2 → Cyclohexanone + Hydrogen peroxide + Ammonium  (cytosol)
   Genes: WP_016080189.1 or ICC_RS05510

6. cyclohexane-1,2-dione acylhydrolase (decyclizing)
   6-Oxohexanoate + proton ⇌ Cyclohexan-1,2-dione + Water  (cytosol)
   Genes: ICC_RS30745 or WP_016083963.1

7. Acetyl-CoA:chloramphenicol O3-acetyltransferase
   Acetyl-CoA + Chloramphenicol ⇌ Chloramphenicol 3-acetate + Coenzyme A  (cytosol)
   Genes: ICC_RS04040 or WP_016080010.1

8. cis-3-Chloro-2-propene-1-ol:NAD+ oxidoreductase
   cis-3-Chloro-2-propene-1-ol + Nicotinamide adenine dinucleotide ⇌ cis-3-Chloroallyl aldehyde + proton + Nicotinamide adenine dinucleotide - reduced  (cytosol)
   Genes: WP_016081417.1 or ICC_RS14315 or ICC_RS16355 or WP_016082760.1 or ICC_RS05810 or ICC_RS27335

9. Cyromazine hydrolase
   Cyclopropylmelamine + Water + proton ⇌ N-Cyclopropylammeline + Ammonium  (cytosol)
   Genes: ICC_RS06025

10. N-Cyclopropylammeline Hydrolase
   N-Cyclopropylammeline + Water + proton ⇌ N-Cyclopropylammelide + Ammonium  (cytosol)
   Genes: ICC_RS06025

11. N-Cyclopropylammelide Hydrolase
   N-Cyclopropylammelide + Water + proton ⇌ Cyanuric acid + Cyclopropylamine  (cytosol)
   Genes: ICC_RS06025

12. Malonyl-CoA:3,4-dichloroaniline N-malonyltransferase
   3,4-Dichloroaniline + Malonyl-CoA ⇌ N-(3,4-Dichlorophenyl)-malonamate + Coenzyme A  (cytosol)
   Genes: WP_016081363.1 or ICC_RS10445 or WP_016080780.1 or WP_016081868.1

13. Dichloromethane chloride-lyase (chloride-hydrolysing)
   Dichloromethane + Water ⇌ 2 Hydrochloric Acid + formaldehyde  (cytosol)
   Genes: ICC_RS21450

14. formaldehyde:NAD+ oxidoreductase (mycothiol-formylating)
   formaldehyde + Mycothiol + Nicotinamide adenine dinucleotide ⇌ proton + Nicotinamide adenine dinucleotide - reduced + S-Formylmycothiol  (cytosol)
   Genes: ICC_RS15675 or ICC_RS08750 or WP_016080543.1 or WP_016081670.1

15. 5,6-dihydro-5-fluorouracil amidohydrolase
   5,6-Dihydro-5-fluorouracil + Water ⇌ alpha-Fluoro-beta-ureidopropionic acid + proton  (cytosol)
   Genes: ICC_RS16500 or ICC_RS11840 or ICC_RS10665

16. Diisopropyl-fluorophosphate fluorohydrolase
   Water + Isoflurophate ⇌ Diisopropyl phosphate + 2 proton + Hydrogen fluoride  (cytosol)
   Genes: WP_016080856.1

17. 5-deoxy-5-fluorocytidine aminohydrolase
   5-Deoxy-5-fluorocytidine + Water + proton ⇌ 5-Deoxy-5-fluorouridine + Ammonium  (cytosol)
   Genes: ICC_RS06745

18. S-adenosyl-L-methionine:erythromycin-D 3-O-methyltransferase
   S-Adenosyl-L-homocysteine + Erythromycin B + proton ⇌ S-Adenosyl-L-methionine + Erythromycin D  (cytosol)
   Genes: WP_016082457.1 or ICC_RS21400

19. S-adenosyl-L-methionine:erythromycin-C 3-O-methyltransferase
   S-Adenosyl-L-homocysteine + Erythromycin A + proton ⇌ S-Adenosyl-L-methionine + Erythromycin C  (cytosol)
   Genes: ICC_RS21400 or WP_016082457.1

20. ATP:5-fluorodeoxyuridine 5-phosphotransferase
   5-Fluorodeoxyuridine + ATP ⇌ 5-Fluorodeoxyuridine monophosphate + ADP  (cytosol)
   Genes: WP_016082320.1

21. 5-fluorouridine monophosphate:diphosphate phospho-alpha-D-ribosyl-transferase
   5-Fluorouracil + proton + 5-Phospho-alpha-D-ribose 1-diphosphate ⇌ 5-Fluorouridine monophosphate + Diphosphate  (cytosol)
   Genes: WP_016083738.1 or ICC_RS29455

22. ATP:guanidinoethyyl-methyl-phosphate phosphotransferase
   ATP + Guanidinoethyl methyl phosphate ⇌ ADP + proton + N-Phosphoguanidinoethyl methyl phosphate  (cytosol)
   Genes: ICC_RS07710

23. 2-hydroxybiphenyl-2-sulfinate sulfohydrolase
   Water + 2-(2-Hydroxyphenyl)benzenesulfinate ⇌ 2-Hydroxybiphenyl + proton + Sulfite  (cytosol)
   Genes: WP_029443163.1 or ICC_RS07595

24. Trichloroethanol:NAD+ Oxidoreductase, EC 1.1.1.1
   Chloral Hydrate + proton + Nicotinamide adenine dinucleotide - reduced → Trichloroethanol + Water + Nicotinamide adenine dinucleotide  (cytosol)
   Genes: WP_016081417.1 or ICC_RS14315 or ICC_RS16355 or WP_016082760.1 or ICC_RS05810 or ICC_RS27335

25. 4-Hydroxymethylsalicylaldehyde: NAD+ Oxidoreductase
   2-Hydroxy-4-hydroxymethyl-benzaldehyde + Water + Nicotinamide adenine dinucleotide ⇌ 4-Hydroxymethylsalicylate + 2 proton + Nicotinamide adenine dinucleotide - reduced  (cytosol)
   Genes: ICC_RS15675 or ICC_RS08750 or WP_016080543.1 or WP_016081670.1

26. 1-Hydroxy-2-naphthaldehyde: NAD+ Oxidoreductase
   1-Hydroxy-2-naphthaldehyde + Water + Nicotinamide adenine dinucleotide ⇌ 1-Hydroxy-2-naphthoate + 2 proton + Nicotinamide adenine dinucleotide - reduced  (cytosol)
   Genes: ICC_RS08750 or ICC_RS15675 or WP_016081670.1 or WP_016080543.1

27. 4-hydroxy-5-phenyltetrahydro-1,3-oxazin-2-one:NAD+ oxidoreductase
   4-Hydroxy-5-phenyltetrahydro-1,3-oxazin-2-one + Nicotinamide adenine dinucleotide ⇌ 5-Phenyl-1,3-oxazinane-2,4-dione + proton + Nicotinamide adenine dinucleotide - reduced  (cytosol)
   Genes: ICC_RS14315 or WP_016081417.1 or ICC_RS16355 or ICC_RS05810 or WP_016082760.1 or ICC_RS27335

28. Isopenicillin N epimerase?è
   Isopenicillin N ⇌ Penicillin N  (cytosol)
   Genes: WP_016081266.1 or WP_000868676.1 or WP_016081265.1

29. ATP:5-methyldeoxycytidine-5-phosphate phosphotransferase
   ATP + Deoxy-5-methylcytidylate ⇌ 5-Methyldeoxycytidine diphosphate + ADP  (cytosol)
   Genes: WP_000042669.1 or WP_001248059.1

30. 3-Methylsalicylaldehyde: NAD+ Oxidoreductase
   Water + 2-Hydroxy-3-methylbenzaldehyde + Nicotinamide adenine dinucleotide ⇌ 3-Methylsalicylate + 2 proton + Nicotinamide adenine dinucleotide - reduced  (cytosol)
   Genes: WP_016081670.1 or WP_016080543.1 or ICC_RS08750 or ICC_RS15675

31. 1-Naphthaldehyde: NAD+ Oxidoreductase
   1-Naphthaldehyde + Water + Nicotinamide adenine dinucleotide ⇌ alpha-Naphthoic acid + 2 proton + Nicotinamide adenine dinucleotide - reduced  (cytosol)
   Genes: WP_016081670.1 or WP_016080543.1 or ICC_RS08750 or ICC_RS15675

32. 2-Naphthaldehyde: NAD+ Oxidoreductase
   2-Naphthaldehyde + Water + Nicotinamide adenine dinucleotide ⇌ beta-Naphthoic acid + 2 proton + Nicotinamide adenine dinucleotide - reduced  (cytosol)
   Genes: ICC_RS08750 or ICC_RS15675 or WP_016081670.1 or WP_016080543.1

33. Penicillin hydrolase
   Water + Penicillin ⇌ proton + Penicilloic acid  (cytosol)
   Genes: ICC_RS16500 or ICC_RS11840 or ICC_RS10665

34. Penicillin G Hydrolase
   Water + Penicillin G → Benzylpenicilloic acid + proton  (cytosol)
   Genes: ICC_RS10665 or ICC_RS11840 or ICC_RS16500

35. Paraoxon Hydrolase
   Water + Paraoxon ⇌ 4-nitrophenolate + Diethylphosphoric acid + proton  (cytosol)
   Genes: ICC_RS20845 or WP_016082378.1

36. Parathion Hydrolase
   Water + Parathion ⇌ 4-nitrophenolate + Diethylthiophosphoric acid + proton  (cytosol)
   Genes: ICC_RS20845 or WP_016082378.1

37. 2-phenyl-1,3-propanediol monocarbamate:NAD+ oxidoreductase
   2-Phenyl-1,3-propanediol monocarbamate + Nicotinamide adenine dinucleotide ⇌ 3-Carbamoyl-2-phenylpropionaldehyde + proton + Nicotinamide adenine dinucleotide - reduced  (cytosol)
   Genes: ICC_RS27335 or WP_016081417.1 or ICC_RS14315 or WP_016082760.1 or ICC_RS05810 or ICC_RS16355

38. ATP:streptomycin 6-phosphotransferase
   ATP + Streptomycin ⇌ ADP + Streptomycin 6-phosphate  (cytosol)
   Genes: ICC_RS00315 or ICC_RS00320

39. trans-3-Chloro-2-propene-1-ol:NAD+ oxidoreductase
   Nicotinamide adenine dinucleotide + trans-3-Chloro-2-propene-1-ol ⇌ proton + Nicotinamide adenine dinucleotide - reduced + trans-3-Chloroallyl aldehyde  (cytosol)
   Genes: ICC_RS16355 or WP_016082760.1 or ICC_RS05810 or WP_016081417.1 or ICC_RS14315 or ICC_RS27335

40. 6-thioinosine 5-monophosphate:NAD+ oxidoreductase
   6-Thioinosine 5-monophosphate + Water + Nicotinamide adenine dinucleotide ⇌ 6-Thioxanthine 5-monophosphate + proton + Nicotinamide adenine dinucleotide - reduced  (cytosol)
   Genes: WP_000264089.1

41. ATP:viomycin O-phosphotransferase
   ATP + Viomycin ⇌ ADP + proton + O-Phosphoviomycin  (cytosol)
   Genes: WP_000715464.1 or WP_000977679.1 or ICC_RS06145